Squalene and cholesterol synthesis in Enterococcus faecium D344SRF
Subsystem of AGORA2 Enterococcus faecium D344SRF, a genome-scale metabolic model of Enterococcus faecium D344SRF, version 2.01. It holds 7 reactions and 18 genes.

1. (2E,6E)-farnesyl-diphosphate diphosphate-lyase(alpha-farnesene-forming)
   Farnesyl diphosphate <-> alpha-Farnesene + Diphosphate  (cytosol)
   Genes: WP_002317643.1 or EDAG_RS12665

2. Hydroxymethylglutaryl CoA reductase (ir), EC 1.1.1.88
   2 H+ + Hydroxymethylglutaryl-CoA + 2 NADH -> CoA + (R)-mevalonate + 2 NAD+  (cytosol)
   Genes: EDAG_RS08560
   MetaNetX MNXR14942

3. Mevalonate Kinase (ATP) Cytosol
   ATP + (R)-mevalonate -> (R)-5-phosphonatomevalonate(3-) + ADP + H+  (cytosol)
   Genes: (WP_002298302.1 or EDAG_RS09690) or (WP_002318170.1 or E6A31_RS03055 [WP_002304270.1] or EDAG_RS18345 or EDAG_RS15340 or EDAG_RS16410 or WP_002297739.1)
   MetaNetX MNXR3507

4. Phosphomevalonate Kinase, Cytosol
   (R)-5-phosphonatomevalonate(3-) + ATP -> (R)-5-Diphosphomevalonate + ADP  (cytosol)
   Genes: EDAG_RS09680 or E6A31_RS01105 [WP_002288233.1]
   MetaNetX MNXR69766

5. Diphosphomevalonate Decarboxylase, Cytosol
   (R)-5-Diphosphomevalonate + ATP -> ADP + CO2 + Isopentenyl diphosphate + phosphate  (cytosol)
   Genes: WP_002298303.1 or EDAG_RS09685
   MetaNetX MNXR68753

6. Isopentenyl-Diphosphate D-Isomerase, EC 5.3.3.2
   Isopentenyl diphosphate <-> Dimethylallyl diphosphate  (cytosol)
   Genes: EDAG_RS09675
   Rhea 23287; KEGG R01123; MetaNetX MNXR100796

7. Hydroxymethylglutaryl CoA synthase, EC 2.3.3.10
   CoA + H+ + Hydroxymethylglutaryl-CoA <-> Acetoacetyl-CoA + Acetyl-CoA + H2O  (cytosol)
   Genes: E6A31_RS04970 [WP_002289270.1] or EDAG_RS08550
   MetaNetX MNXR100660